One subsystem of Citrus_sinensis_SEED_model (dengxiao01/model_contorl), a genome-scale metabolic model of Citrus sinensis: 4 reactions and 3 genes.
The model file names no subsystems; reactions are grouped by the subsystem or pathway that their identifiers have in BiGG, VMH, KEGG or MetaCyc, so a group may be only a fragment of its pathway.

1. acetohydroxy acid reductoisomerase d0, EC 1.1.1.86
   NADP + 2,3-dihydroxy-isovalerate <-> NADPH + H+ + (2S)-2-hydroxy-2-methyl-3-oxobutanoate  (stroma_0)
   Genes: orange1.1g014834m or orange1.1g007951m

2. 2,3-dihydroxy-3-methylvalerate dehydrogenase (isomerizing), EC 1.1.1.86
   NADP + 2,3-Dihydroxy-3-methylvalerate <-> NADPH + H+ + 2-Aceto-2-hydroxybutanoate  (stroma_0)
   Genes: orange1.1g014834m or orange1.1g007951m

3. alpha beta dihydroxyisovalerate dehydratase, EC 4.2.1.9
   2,3-dihydroxy-isovalerate -> H2O + 3-Methyl-2-oxobutanoate  (cytosol_0)
   Genes: orange1.1g007192m

4. alpha beta dihydroxyisovalerate dehydratase d0, EC 4.2.1.9
   2,3-dihydroxy-isovalerate -> H2O + 3-Methyl-2-oxobutanoate  (stroma_0)
   Genes: orange1.1g007192m

Subsystem: superpathway of branched chain amino acid biosynthesis